Lactobacillus farciminis KCTC 3681 = DSM 20184 (Tjmoutinho/Lactobacillus): Cysteine and methionine metabolism
Organism: Companilactobacillus farciminis KCTC 3681 = DSM 20184
12 reactions and 12 genes.
The model file names no subsystems; reactions are grouped by the subsystem or pathway that their identifiers have in BiGG, VMH, KEGG or MetaCyc, so a group may be only a fragment of its pathway.

- H2O + 5-Methylthioadenosine ⇌ Adenine + 5-Methylthio-D-ribose in the cytosol. Methylthioadenosine methylthioribohydrolase (EC 3.2.2.16, 3.2.2.9), encoded by 936140_._8_._peg_._1598 and 936140_._8_._peg_._1598.
- H2O + S-Adenosyl-homocysteine ⇌ Adenine + S-Ribosylhomocysteine in the cytosol. S-Adenosyl-L-homocysteine homocysteinylribohydrolase (EC 3.2.2.9), encoded by 936140_._8_._peg_._1598 and 936140_._8_._peg_._1598.
- Acetyl-CoA + L-Homoserine → CoA + O-Acetyl-L-homoserine in the cytosol. Acetyl-CoA:L-homoserine O-acetyltransferase (EC 2.3.1.31), encoded by 936140_._8_._peg_._2354.
- NAD + 3-Mercaptolactate ⇌ NADH + H+ + Mercaptopyruvate in the cytosol. 3-Mercaptolactate:NAD+ oxidoreductase (EC 1.1.1.27), encoded by 936140_._8_._peg_._2096 or 936140_._8_._peg_._2272 or 936140_._8_._peg_._2273.
- Succinyl-CoA + L-Homoserine → CoA + O-Succinyl-L-homoserine in the cytosol. Succinyl-CoA:L-homoserine O-succinyltransferase (EC 2.3.1.46), encoded by 936140_._8_._peg_._674.
- S-Adenosyl-L-methionine + Homocysteine → S-Adenosyl-homocysteine + L-Methionine + H+ in the cytosol. S-Adenosyl-L-methionine:L-homocysteine S-methyltransferase (EC 2.1.1.10), encoded by 936140_._8_._peg_._2372.
- H2O + S-Adenosyl-homocysteine ⇌ Homocysteine + Adenosine in the cytosol. S-Adenosyl-L-homocysteine hydrolase (EC 3.3.1.1), encoded by 936140_._8_._peg_._354.
- Homocysteine + 5-Methyltetrahydropteroyltri-L-glutamate ⇌ L-Methionine + Tetrahydropteroyltri-L-glutamate in the cytosol. 5-Methyltetrahydropteroyltri-L-glutamate:L-homocysteine S-methyltransferase (EC 2.1.1.14), encoded by 936140_._8_._peg_._482.
- H2O + ATP + L-Methionine → Phosphate + PPi + S-Adenosyl-L-methionine + H+ in the cytosol. ATP:L-methionine S-adenosyltransferase (EC 2.5.1.6), encoded by 936140_._8_._peg_._905.
- Homocysteine + 5-Methyltetrahydrofolate → L-Methionine + Tetrahydrofolate in the cytosol. 5-Methyltetrahydrofolate:L-homocysteine S-methyltransferase (EC 2.1.1.13), no gene assigned.
- H2S + O-Acetyl-L-serine → Acetate + L-Cysteine in the cytosol. O3-acetyl-L-serine:hydrogen-sulfide 2-amino-2-carboxyethyltransferase (EC 2.5.1.47, 2.5.1.65), encoded by 936140_._8_._peg_._673.
- H2O + L-Cysteine → NH3 + Pyruvate + H+ + H2S in the cytosol. L-Cysteine hydrogen-sulfide-lyase (deaminating; pyruvate-forming) (EC 4.1.99.1, 4.4.1.1, 4.4.1.28), encoded by 936140_._8_._peg_._184.